1538463.5 (emmamglass/ProbioticsAndWomensHealth): Glycine, serine and threonine metabolism
Organism: Nocardia donostiensis
32 reactions and 48 genes.
The model file names no subsystems; reactions are grouped by the subsystem or pathway that their identifiers have in BiGG, VMH, KEGG or MetaCyc, so a group may be only a fragment of its pathway.
Identifiers like cij:WG74_07385 are KEGG genes, often of other species, which seem to stand in for this genome's matching genes.

1. ATP:L-homoserine O-phosphotransferase, EC 2.7.1.39
   L-Homoserine + ATP => O-Phospho-L-homoserine + ADP + H+  (cytosol)
   Genes: cij:WG74_07385 or noz:DMB37_27110

2. O-Phospho-L-homoserine phospho-lyase (adding water), EC 4.2.3.1, 4.2.99.2
   H2O + O-Phospho-L-homoserine => Phosphate + L-Threonine  (cytosol)
   Genes: nad:NCTC11293_01935

3. L-serine dehydratase, EC 4.3.1.19
   L-Threonine => NH3 + 2-Oxobutyrate  (cytosol)
   Genes: ncy:NOCYR_1314 or ncy:NOCYR_1923

4. Aspartate Kinase, EC 2.7.2.4
   ATP + L-Aspartate <=> 4-Phospho-L-aspartate + ADP  (cytosol)
   Genes: nfa:NFA_3180

5. Aspartate-Semialdehyde Dehydrogenase, EC 1.2.1.11
   NADPH + H+ + 4-Phospho-L-aspartate <=> L-Aspartate4-semialdehyde + NADP + Phosphate  (cytosol)
   Genes: nfa:NFA_3190 or kci:CKCE_0405

6. Homoserine Dehydrogenase, EC 1.1.1.3
   NAD + L-Homoserine <=> NADH + H+ + L-Aspartate4-semialdehyde  (cytosol)
   Genes: nfr:ERS450000_03063

7. Homoserine Dehydrogenase, EC 1.1.1.3
   NADP + L-Homoserine <=> NADPH + H+ + L-Aspartate4-semialdehyde  (cytosol)
   Genes: nfr:ERS450000_03063

8. L-2,4-diaminobutyrate:2-oxoglutarate 4-aminotransferase, EC 2.6.1.-, 2.6.1.76
   L-Glutamate + L-Aspartate4-semialdehyde <=> 2-Oxoglutarate + L-2,4-Diaminobutyrate  (cytosol)
   Genes: ncy:NOCYR_3188

9. 3Php Transaminase, EC 2.6.1.52
   phosphoserine + 2-Oxoglutarate <=> 3-Phosphonooxypyruvate + L-Glutamate  (cytosol)
   Genes: ncy:NOCYR_0663

10. Phosphoglycerate Dehydrogenase, EC 1.1.1.95
   NAD + 3-Phosphoglycerate <=> NADH + H+ + 3-Phosphonooxypyruvate  (cytosol)
   Genes: noz:DMB37_10640

11. rxn07840, EC 1.14.11.-, 1.14.11.55
   O2 + 2-Oxoglutarate + Ectoine => 5-Hydroxyectoine + CO2 + Succinate  (cytosol)
   Genes: ncy:NOCYR_3186

12. N2-acetyl-L-2,4-diaminobutanoate amidohydrolase, EC 3.5.1.-, 3.5.1.125
   (2S)-2-acetamido-4-aminobutanoate + H2O <=> L-2,4-Diaminobutyrate + Acetate  (cytosol)
   Genes: daa:AKL17_0185

13. L-2,4-diaminobutyrate acetyltransferase, EC 2.3.1.178
   Acetyl-CoA + L-2,4-Diaminobutyrate => N-gamma-Acetyldiaminobutyrate + CoA + H+  (cytosol)
   Genes: noz:DMB37_05135

14. Ectoine hydro-lyase, EC 4.2.1.108
   N-gamma-Acetyldiaminobutyrate <=> Ectoine + H2O  (cytosol)
   Genes: mmv:MYCMA_08505 or ncy:NOCYR_3187

15. R09800, EC 3.5.4.44
   H2O + Ectoine <=> (2S)-2-acetamido-4-aminobutanoate  (cytosol)
   Genes: pcq:PcP3B5_00230 or pbo:PACID_31230

16. Creatine amidinohydrolase, EC 3.5.3.3
   Creatine + H2O => Urea + Sarcosine  (cytosol)
   Genes: mamo:A6B35_32655 or cfn:CFAL_02435

17. SARCOX-RXN, EC 1.5.3.1
   Sarcosine + H2O + O2 => Glycine + H2O2 + Formaldehyde  (cytosol)
   Genes: kal:KALB_205 or nou:Natoc_1625

18. 5,10-Methylenetetrahydrofolate:glycine hydroxymethyltransferase, EC 2.1.2.1
   L-Serine + Tetrahydrofolate <=> 5-10-Methylenetetrahydrofolate + H2O + Glycine  (cytosol)
   Genes: nfa:NFA_48130 or aji:C0Z10_10315

19. Glycine-Cleavage Complex (Lipoylprotein), Mitochondrial, EC 1.4.4.2
   Glycine + H+ + Lipoylprotein <=> S-Aminomethyldihydrolipoylprotein + CO2  (cytosol)
   Genes: nfa:NFA_24900

20. S-Aminomethyldihydrolipoylprotein:(6S)-Tetrahydrofolate Aminomethyltransferase (Ammonia-Forming), EC 2.1.2.10
   Tetrahydrofolate + S-Aminomethyldihydrolipoylprotein <=> NH3 + 5-10-Methylenetetrahydrofolate + Dihydrolipolprotein  (cytosol)
   Genes: nbr:O3I_011335 or age:AA314_08926

21. dihydrolipoylprotein:NAD+ oxidoreductase, EC 1.8.1.4
   Dihydrolipolprotein + NAD <=> Lipoylprotein + NADH + H+  (cytosol)
   Genes: cthm:CFE_2278 or sacg:FDZ84_01810 or nbr:O3I_019205 or ntp:CRH09_37415

22. Betaine-Aldehyde Dehydrogenase, EC 1.2.1.8
   Betaine aldehyde + H2O + NAD <=> BET + NADH + 2 H+  (cytosol)
   Genes: sno:Snov_3030 or anc:GBB76_09075 or azc:AZC_1184 or nfr:ERS450000_00650 or snj:A7E77_00810 or hdi:HDIA_4710

23. P-Cumic Alcohol:Nadp+ Oxidoreductase, EC 1.2.1.8
   H2O + NADP + Betaine aldehyde <=> NADPH + 2 H+ + BET  (cytosol)
   Genes: sno:Snov_3030 or anc:GBB76_09075 or azc:AZC_1184 or nfr:ERS450000_00650 or snj:A7E77_00810 or hdi:HDIA_4710

24. L-O-Phosphoserine phosphohydrolase, EC 3.1.3.3
   H2O + phosphoserine => Phosphate + L-Serine  (cytosol)
   Genes: ssyi:EKG83_05825 or ncy:NOCYR_4057

25. Tryptophan Synthase, EC 4.2.1.20
   L-Serine + Indoleglycerol phosphate <=> H2O + L-Tryptophan + Glyceraldehyde3-phosphate  (cytosol)
   Genes: ncy:NOCYR_2021 or nno:NONO_c20770 or ncy:NOCYR_2022

26. L-Serine Ammonia-Lyase, EC 4.2.1.13, 4.3.1.17, 4.3.1.19
   L-Serine => NH3 + Pyruvate  (cytosol)
   Genes: ncy:NOCYR_1314 or ncy:NOCYR_1923

27. L-Serine Hydro-Lyase (Adding Hydrogen Sulfide, L-Cysteine-Forming), EC 4.2.1.22
   L-Serine + H+ + H2S <=> H2O + L-Cysteine  (cytosol)
   Genes: noz:DMB37_15835 or ncy:NOCYR_4624

28. CYSTATHIONINE-BETA-SYNTHASE-RXN, EC 4.2.1.22
   L-Serine + Homocysteine <=> H2O + (2R)-2-azaniumyl-4-{[(2R)-2-azaniumyl-2-carboxylatoethyl]sulfanyl}butanoate  (cytosol)
   Genes: noz:DMB37_15835 or ncy:NOCYR_4624

29. Cdp-Diacylglycerol:L-Serine 3-Phosphatidyltransferase, EC 2.7.8.8
   L-Serine + CDP-diacylglycerol <=> CMP + H+ + ps_BS  (cytosol)
   Genes: nfa:NFA_52800

30. Aminoacetone:Oxygen Oxidoreductase(Deaminating), EC 1.4.3.21, 1.4.3.4
   Aminoacetone + H2O + O2 => NH3 + H2O2 + 2-Oxopropanal  (cytosol)
   Genes: svt:SVTN_04610

31. D-Glycerate Dehydrogenase, EC 1.1.1.79, 1.1.1.81
   NADP + Glycerate <=> Hydroxypyruvate + NADPH + H+  (cytosol)
   Genes: plap:EAO79_03370

32. D-Glycerate Dehydrogenase, EC 1.1.1.26, 1.1.1.29, 1.1.1.81
   NAD + Glycerate <=> NADH + H+ + Hydroxypyruvate  (cytosol)
   Genes: plap:EAO79_03370